# Metabolic pathways - Pseudomonas cichorii (part 3 of 5)
KEGG pathway pci01100
Organism: Pseudomonas cichorii (Prokaryotes > Bacteria > other Gammaproteobacteria > Pseudomonas)
The steps and any description are KEGG's general ones. This genome's genes are matched to them by orthology.
Only part of this genome's gene assignments is listed here.

[Glyoxylate cycle (module M00012, partly present)]
4) Isocitrate <=> Glyoxylate. Isocitrate <=> Succinate + Glyoxylate (R00479, EC 4.1.3.1). Catalysed by isocitrate/methylisocitrate lyase: PCH70_18260.
5) Acetyl-CoA + Glyoxylate <=> (S)-Malate. (S)-Malate + CoA <=> Acetyl-CoA + H2O + Glyoxylate (R00472, EC 2.3.3.9). Catalysed by malate synthase: PCH70_32280, PCH70_47500.
6) (S)-Malate <=> Oxaloacetate. Reaction R00342.

[Methionine biosynthesis, aspartate => homoserine => methionine (module M00017, partly present)]
1) L-Aspartate <=> 4-Phospho-L-aspartate. Reaction R00480 (PCH70_13630), as in step 1 of module M00016.
2) 4-Phospho-L-aspartate <=> L-Aspartate 4-semialdehyde. Reaction R02291 (PCH70_30970), as in step 2 of module M00016.
3) L-Aspartate 4-semialdehyde <=> L-Homoserine. L-Homoserine + NAD+ <=> L-Aspartate 4-semialdehyde + NADH + H+ (R01773, EC 1.1.1.3). Catalysed by homoserine dehydrogenase: PCH70_11940, PCH70_29230. Alternatively: L-Homoserine + NADP+ <=> L-Aspartate 4-semialdehyde + NADPH + H+ (R01775, EC 1.1.1.3). Catalysed by homoserine dehydrogenase: PCH70_11940, PCH70_29230.
4) L-Homoserine <=> O-Succinyl-L-homoserine. Reaction R01777.
5) O-Succinyl-L-homoserine <=> L-Cystathionine. Reaction R03260.
6) From the product of step 3: L-Homoserine <=> O-Phospho-L-homoserine. ATP + L-Homoserine <=> ADP + O-Phospho-L-homoserine (R01771, EC 2.7.1.39). Catalysed by phosphoserine / homoserine phosphotransferase: PCH70_30110; homoserine kinase type II: PCH70_00410.
7) O-Phospho-L-homoserine <=> L-Cystathionine. Reaction R13363.
8) L-Cystathionine <=> L-Homocysteine. Reaction R01286.
9) L-Homocysteine <=> L-Methionine. Reaction R00946 or R04405.

[Tyrosine biosynthesis, chorismate => HPP => tyrosine (module M00025, partly present)]
1) Chorismate <=> Prephenate. Reaction R01715 (PCH70_03610, PCH70_37550), as in step 1 of module M00024.
2) Prephenate <=> 3-(4-Hydroxyphenyl)pyruvate. Prephenate + NAD+ <=> 3-(4-Hydroxyphenyl)pyruvate + CO2 + NADH + H+ (R01728, EC 1.3.1.12). Catalysed by cyclohexadieny/prephenate dehydrogenase / 3-phosphoshikimate 1-carboxyvinyltransferase: PCH70_37540.
3) 3-(4-Hydroxyphenyl)pyruvate <=> L-Tyrosine. L-Tyrosine + 2-Oxoglutarate <=> 3-(4-Hydroxyphenyl)pyruvate + L-Glutamate (R00734, EC 2.6.1.1, 2.6.1.57, 2.6.1.9). Catalysed by aspartate aminotransferase: PCH70_24260, PCH70_28300; histidinol-phosphate aminotransferase: PCH70_41700, PCH70_42630; aromatic-amino-acid transaminase: PCH70_31090, PCH70_49860.

[C10-C20 isoprenoid biosynthesis, bacteria (module M00364, partly present)]
1) Dimethylallyl diphosphate + Isopentenyl diphosphate <=> Geranyl diphosphate. Dimethylallyl diphosphate + Isopentenyl diphosphate <=> Diphosphate + Geranyl diphosphate (R01658, EC 2.5.1.1). Catalysed by geranylgeranyl diphosphate synthase, type II: PCH70_45130.
2) Geranyl diphosphate + Isopentenyl diphosphate <=> trans,trans-Farnesyl diphosphate. Geranyl diphosphate + Isopentenyl diphosphate <=> Diphosphate + trans,trans-Farnesyl diphosphate (R02003, EC 2.5.1.10). Catalysed by geranylgeranyl diphosphate synthase, type II: PCH70_45130.
3) trans,trans-Farnesyl diphosphate + Isopentenyl diphosphate <=> Geranylgeranyl diphosphate. trans,trans-Farnesyl diphosphate + Isopentenyl diphosphate <=> Diphosphate + Geranylgeranyl diphosphate (R02061, EC 2.5.1.29). Catalysed by geranylgeranyl diphosphate synthase, type II: PCH70_45130.

[ADP-LDmanHep biosynthesis, sedoheptulose-7P => ADP-LDmanHep (module M00064, partly present)]
1) Sedoheptulose 7-phosphate <=> D-glycero-beta-D-manno-Heptose 7-phosphate. Reaction R05645.
2) D-glycero-beta-D-manno-Heptose 7-phosphate <=> D-glycero-beta-D-manno-Heptose 1,7-bisphosphate. ATP + D-glycero-beta-D-manno-Heptose 7-phosphate <=> ADP + D-glycero-beta-D-manno-Heptose 1,7-bisphosphate (R05646, EC 2.7.1.167). Catalysed by D-beta-D-heptose 7-phosphate kinase / D-beta-D-heptose 1-phosphate adenosyltransferase: PCH70_05240.
3) D-glycero-beta-D-manno-Heptose 1,7-bisphosphate <=> D-glycero-beta-D-manno-Heptose 1-phosphate. D-glycero-beta-D-manno-Heptose 1,7-bisphosphate + H2O <=> D-glycero-beta-D-manno-Heptose 1-phosphate + Orthophosphate (R05647, EC 3.1.3.82). Catalysed by D-glycero-D-manno-heptose 1,7-bisphosphate phosphatase: PCH70_00110.
4) D-glycero-beta-D-manno-Heptose 1-phosphate <=> ADP-D-glycero-beta-D-manno-heptose. ATP + D-glycero-beta-D-manno-Heptose 1-phosphate <=> Diphosphate + ADP-D-glycero-beta-D-manno-heptose (R05644, EC 2.7.7.70). Catalysed by D-beta-D-heptose 7-phosphate kinase / D-beta-D-heptose 1-phosphate adenosyltransferase: PCH70_05240.
5) ADP-D-glycero-beta-D-manno-heptose <=> ADP-L-glycero-beta-D-manno-heptose. Reaction R05176.

[C4-dicarboxylic acid cycle, phosphoenolpyruvate carboxykinase type (module M00170, partly present)]
1) Phosphoenolpyruvate <=> Oxaloacetate. Orthophosphate + Oxaloacetate <=> H2O + Phosphoenolpyruvate + CO2 (R00345, EC 4.1.1.31). Catalysed by phosphoenolpyruvate carboxylase: PCH70_12210.
2) Oxaloacetate <=> L-Aspartate. L-Aspartate + 2-Oxoglutarate <=> Oxaloacetate + L-Glutamate (R00355, EC 2.6.1.1). Catalysed by aspartate aminotransferase: PCH70_24260, PCH70_28300.
3) L-Aspartate <=> Oxaloacetate. Reaction R00355 (PCH70_24260, PCH70_28300), as in step 2 of module M00170.
4) Oxaloacetate <=> Phosphoenolpyruvate. ATP + Oxaloacetate <=> ADP + Phosphoenolpyruvate + CO2 (R00341, EC 4.1.1.49). Catalysed by phosphoenolpyruvate carboxykinase (ATP): PCH70_49650.

[Isoleucine biosynthesis, pyruvate => 2-oxobutanoate (module M00535, partly present)]
1) Pyruvate <=> (R)-2-Methylmalate. Reaction R07399.
2) (R)-2-Methylmalate <=> 2-Methylmaleate. (R)-2-Methylmalate <=> 2-Methylmaleate + H2O (R03896, EC 4.2.1.35). Catalysed by 3-isopropylmalate/(R)-2-methylmalate dehydratase large subunit: PCH70_31000; 3-isopropylmalate/(R)-2-methylmalate dehydratase small subunit: PCH70_30990.
3) 2-Methylmaleate <=> D-erythro-3-Methylmalate. 2-Methylmaleate + H2O <=> D-erythro-3-Methylmalate (R03898, EC 4.2.1.35). Catalysed by 3-isopropylmalate/(R)-2-methylmalate dehydratase large subunit: PCH70_31000; 3-isopropylmalate/(R)-2-methylmalate dehydratase small subunit: PCH70_30990.
4) D-erythro-3-Methylmalate <=> 2-Oxobutanoate. 2-Oxobutanoate + CO2 + NADH + H+ <=> D-erythro-3-Methylmalate + NAD+ (R00994, EC 1.1.1.85). Catalysed by 3-isopropylmalate dehydrogenase: PCH70_30980.

[Trehalose biosynthesis, D-glucose-1P => trehalose (module M00565, partly present)]
1) D-Glucose 1-phosphate <=> ADP-glucose. Reaction R00948.
2) ADP-glucose <=> Amylose. ADP-glucose + Amylose <=> ADP + Amylose (R02421, EC 2.4.1.21). Catalysed by starch synthase: PCH70_22790.
3) Amylose <=> Starch. Reaction R02110.
4) Starch <=> Maltodextrin. Reaction R11261.
5) Maltodextrin <=> 1-alpha-D-[(1->4)-alpha-D-Glucosyl](n-1)-alpha-D-glucopyranoside (R01824, EC 5.4.99.15). Catalysed by (1->4)-alpha-D-glucan 1-alpha-D-glucosylmutase: PCH70_22760.
6) 1-alpha-D-[(1->4)-alpha-D-Glucosyl](n-1)-alpha-D-glucopyranoside <=> alpha,alpha-Trehalose. 1-alpha-D-[(1->4)-alpha-D-Glucosyl](n-1)-alpha-D-glucopyranoside + H2O <=> alpha,alpha-Trehalose + Maltodextrin (R11256, EC 3.2.1.141). Catalysed by maltooligosyltrehalose trehalohydrolase: PCH70_22780.

[Serine biosynthesis, glycerate-3P => serine (module M00020, partly present)]
1) 3-Phospho-D-glycerate <=> 3-Phosphonooxypyruvate. 3-Phospho-D-glycerate + NAD+ <=> 3-Phosphonooxypyruvate + NADH + H+ (R01513, EC 1.1.1.95). Catalysed by D-3-phosphoglycerate dehydrogenase / 2-oxoglutarate reductase: PCH70_49050.
2) 3-Phosphonooxypyruvate <=> O-Phospho-L-serine. Reaction R04173.
3) O-Phospho-L-serine <=> L-Serine. O-Phospho-L-serine + H2O <=> L-Serine + Orthophosphate (R00582, EC 3.1.3.3). Catalysed by phosphoserine / homoserine phosphotransferase: PCH70_30110.

[GABA biosynthesis, eukaryotes, putrescine => GABA (module M00135, partly present)]
1) Putrescine <=> N-Acetylputrescine. Reaction R01156.
2) N-Acetylputrescine <=> N4-Acetylaminobutanal. N-Acetylputrescine + H2O + Oxygen <=> N4-Acetylaminobutanal + Ammonia + Hydrogen peroxide (R04025, EC 1.4.3.4). Catalysed by monoamine oxidase: PCH70_36170, PCH70_47670.
3) N4-Acetylaminobutanal <=> 4-Acetamidobutanoate. N4-Acetylaminobutanal + NAD+ + H2O <=> 4-Acetamidobutanoate + NADH + H+ (R05050, EC 1.2.1.3). Catalysed by aldehyde dehydrogenase (NAD+): PCH70_14200, PCH70_49560.
4) 4-Acetamidobutanoate <=> 4-Aminobutanoate. Reaction R01987.

[Acylglycerol degradation (module M00098, partly present)]
1) Triacylglycerol <=> 1,2-Diacyl-sn-glycerol. Triacylglycerol + H2O <=> 1,2-Diacyl-sn-glycerol + Fatty acid (R02250, EC 3.1.1.3). Catalysed by triacylglycerol lipase: PCH70_47140.
2) 1,2-Diacyl-sn-glycerol <=> 1-Acylglycerol. 1,2-Diacyl-sn-glycerol + H2O <=> 1-Acylglycerol + Fatty acid (R02687, EC 3.1.1.3). Catalysed by triacylglycerol lipase: PCH70_47140.
3) 1-Acylglycerol <=> Glycerol. Reaction R01351.

[Assimilatory nitrate reduction, nitrate => ammonia (module M00531, partly present)]
1) Nitrate <=> Nitrite. Nitrite + Acceptor + H2O <=> Nitrate + Reduced acceptor (R00798, EC 1.7.99.-). Catalysed by assimilatory nitrate reductase catalytic subunit: PCH70_29810.
2) Nitrite <=> Ammonia. Ammonia + 3 NAD+ + 2 H2O <=> Nitrite + 3 NADH + 3 H+ (R00787, EC 1.7.1.15). Catalysed by nitrite reductase (NADH) small subunit: PCH70_20480.

[Further reactions]
* 3-Oxopropanoate <=> 3-Hydroxypropanoate. 3-Hydroxypropanoate + NADP+ <=> 3-Oxopropanoate + NADPH + H+ (R09289, EC 1.1.1.-). Catalysed by 3-hydroxy acid dehydrogenase / malonic semialdehyde reductase: PCH70_05870.
* Propenoyl-CoA <=> Propanoyl-CoA. Propanoyl-CoA + NADP+ <=> Propenoyl-CoA + NADPH + H+ (R00919, EC 1.3.1.84, 1.3.1.-). Catalysed by acryloyl-coenzyme A reductase: PCH70_27690; acrylyl-CoA reductase (NADPH): PCH70_27150.
* Propanoyl-CoA <=> (S)-Methylmalonyl-CoA. ATP + Propanoyl-CoA + HCO3- <=> ADP + Orthophosphate + (S)-Methylmalonyl-CoA (R01859, EC 6.4.1.3). Catalysed by acetyl-CoA/propionyl-CoA/long-chain acyl-CoA carboxylase, biotin carboxylase, biotin carboxyl carrier protein: PCH70_40110.
* 3-Oxo-OPC8-CoA <=> OPC6-CoA. OPC6-CoA + Acetyl-CoA <=> CoA + 3-Oxo-OPC8-CoA (R07891, EC 2.3.1.16). Catalysed by acetyl-CoA acyltransferase: PCH70_31870.
* 3-Oxo-OPC6-CoA <=> OPC4-CoA. OPC4-CoA + Acetyl-CoA <=> CoA + 3-Oxo-OPC6-CoA (R07895, EC 2.3.1.16). Catalysed by acetyl-CoA acyltransferase: PCH70_31870.
* 3-Oxo-OPC4-CoA <=> (+)-7-Isojasmonic acid CoA. (+)-7-Isojasmonic acid CoA + Acetyl-CoA <=> CoA + 3-Oxo-OPC4-CoA (R07899, EC 2.3.1.16). Catalysed by acetyl-CoA acyltransferase: PCH70_31870.
* Pyruvate <=> Phosphoenolpyruvate. ATP + Pyruvate + H2O <=> AMP + Phosphoenolpyruvate + Orthophosphate (R00199, EC 2.7.9.2). Catalysed by pyruvate, water dikinase: PCH70_29890.
* Pyruvate <=> Oxaloacetate. ATP + Pyruvate + HCO3- <=> ADP + Orthophosphate + Oxaloacetate (R00344, EC 6.4.1.1). Catalysed by pyruvate carboxylase subunit A: PCH70_51190; pyruvate carboxylase subunit B: PCH70_51180.
* (R)-3-Hydroxybutanoyl-CoA <=> Crotonoyl-CoA. (R)-3-Hydroxybutanoyl-CoA <=> Crotonoyl-CoA + H2O (R03027, EC 4.2.1.55). Catalysed by 3-hydroxybutyryl-CoA dehydratase: PCH70_39110.
* 7,8-Dihydroneopterin 3'-triphosphate <=> 7,8-Dihydroneopterin. 7,8-Dihydroneopterin 3'-triphosphate + 3 H2O <=> 7,8-Dihydroneopterin + 3 Orthophosphate (R04620, EC 3.1.3.1). Catalysed by alkaline phosphatase D: PCH70_43040.
* 7,8-Dihydroneopterin <=> 6-(Hydroxymethyl)-7,8-dihydropterin. 7,8-Dihydroneopterin <=> Glycolaldehyde + 6-(Hydroxymethyl)-7,8-dihydropterin (R03504, EC 4.1.2.25). Catalysed by 7,8-dihydroneopterin aldolase/epimerase/oxygenase: PCH70_06060.
* 5'-Methylthioadenosine <=> S-Methyl-5-thio-D-ribose 1-phosphate. 5'-Methylthioadenosine + Orthophosphate <=> Adenine + S-Methyl-5-thio-D-ribose 1-phosphate (R01402, EC 2.4.2.28). Catalysed by purine-nucleoside/S-methyl-5'-thioadenosine phosphorylase / adenosine deaminase: PCH70_43580.
* S-Methyl-5-thio-D-ribose 1-phosphate <=> S-Methyl-5-thio-D-ribulose 1-phosphate (R04420, EC 5.3.1.23). Catalysed by methylthioribose-1-phosphate isomerase: PCH70_37580.
* 2,3-Diketo-5-methylthiopentyl-1-phosphate <=> 1,2-Dihydroxy-5-(methylthio)pent-1-en-3-one. 2,3-Diketo-5-methylthiopentyl-1-phosphate + H2O <=> 1,2-Dihydroxy-5-(methylthio)pent-1-en-3-one + Orthophosphate (R07395, EC 3.1.3.77). Catalysed by enolase-phosphatase E1: PCH70_17080.
* 4-Methylthio-2-oxobutanoic acid <=> L-Methionine. 4-Methylthio-2-oxobutanoic acid + L-Glutamate <=> L-Methionine + 2-Oxoglutarate (R07396, EC 2.6.1.57). Catalysed by aromatic-amino-acid transaminase: PCH70_31090, PCH70_49860.
* Cobalt-precorrin 4 <=> Cobalt-precorrin 5A. Cobalt-precorrin 4 + S-Adenosyl-L-methionine <=> Cobalt-precorrin 5A + S-Adenosyl-L-homocysteine (R05810, EC 2.1.1.271). Catalysed by precorrin-4/cobalt-precorrin-4 C11-methyltransferase: PCH70_22510.
* Cobalt-dihydro-precorrin 6 <=> Cobalt-precorrin 7. Cobalt-dihydro-precorrin 6 + S-Adenosyl-L-methionine <=> Cobalt-precorrin 7 + S-Adenosyl-L-homocysteine + CO2 (R07774, EC 2.1.1.196). Catalysed by precorrin-6B C5,15-methyltransferase / cobalt-precorrin-6B C5,C15-methyltransferase: PCH70_46880.
* Cobalt-precorrin 7 <=> Cobalt-precorrin 8. Cobalt-precorrin 7 + S-Adenosyl-L-methionine <=> Cobalt-precorrin 8 + S-Adenosyl-L-homocysteine (R07775, EC 2.1.1.289). Catalysed by precorrin-6B C5,15-methyltransferase / cobalt-precorrin-6B C5,C15-methyltransferase: PCH70_46880.
* trans-Anhydromevalonate 5-phosphate <=> Isopentenyl phosphate. trans-Anhydromevalonate 5-phosphate <=> Isopentenyl phosphate + CO2 (R12895, EC 4.1.1.126). Catalysed by flavin prenyltransferase: PCH70_44900.
* Pyruvate <=> (S)-2-Acetolactate. (S)-2-Acetolactate + CO2 <=> 2 Pyruvate (R00226, EC 2.2.1.6). Catalysed by acetolactate synthase I/III small subunit: PCH70_08270.
* (R)-2,3-Dihydroxy-3-methylbutanoate <=> 3-Methyl-2-oxobutanoic acid. (R)-2,3-Dihydroxy-3-methylbutanoate <=> 3-Methyl-2-oxobutanoic acid + H2O (R04441, EC 4.2.1.9). Catalysed by dihydroxy-acid dehydratase: PCH70_03710.
* 2-Oxobutanoate <=> (S)-2-Aceto-2-hydroxybutanoate. Pyruvate + 2-Oxobutanoate <=> (S)-2-Aceto-2-hydroxybutanoate + CO2 (R08648, EC 2.2.1.6). Catalysed by acetolactate synthase I/III small subunit: PCH70_08270.
* (R)-2,3-Dihydroxy-3-methylpentanoate <=> (S)-3-Methyl-2-oxopentanoic acid. (R)-2,3-Dihydroxy-3-methylpentanoate <=> (S)-3-Methyl-2-oxopentanoic acid + H2O (R05070, EC 4.2.1.9). Catalysed by dihydroxy-acid dehydratase: PCH70_03710.
* 5-Aminopentanamide <=> 5-Aminopentanoate. 5-Aminopentanamide + H2O <=> 5-Aminopentanoate + Ammonia (R02273, EC 3.5.1.30). Catalysed by 5-aminopentanamidase: PCH70_05890.
* 5-Aminopentanoate <=> 5-Oxopentanoate. 5-Aminopentanoate + 2-Oxoglutarate <=> 5-Oxopentanoate + L-Glutamate (R02274, EC 2.6.1.48). Catalysed by 4-aminobutyrate aminotransferase / (S)-3-amino-2-methylpropionate transaminase / 5-aminovalerate transaminase: PCH70_02790; 5-aminovalerate/4-aminobutyrate aminotransferase: PCH70_03030.
* Chorismate <=> Isochorismate (R01717, EC 5.4.4.2). Catalysed by salicylate biosynthesis isochorismate synthase: PCH70_21630.
* 1,4-Dihydroxy-2-naphthoyl-CoA <=> 1,4-Dihydroxy-2-naphthoate. 1,4-Dihydroxy-2-naphthoyl-CoA + H2O <=> 1,4-Dihydroxy-2-naphthoate + CoA (R07262, EC 3.1.2.28). Catalysed by 1,4-dihydroxy-2-naphthoyl-CoA hydrolase: PCH70_30530.
* Delta1-Piperideine-2-carboxylate <=> L-Pipecolate. L-Pipecolate + NADP+ <=> Delta1-Piperideine-2-carboxylate + NADPH + H+ (R02203, EC 1.5.1.21). Catalysed by delta1-piperideine-2-carboxylate reductase: PCH70_29380.
* L-Pipecolate <=> (S)-2,3,4,5-Tetrahydropyridine-2-carboxylate. (S)-2,3,4,5-Tetrahydropyridine-2-carboxylate <=> L-Pipecolate (R08414). Catalysed by L-pipecolate oxidase: PCH70_14360.
* L-2-Aminoadipate 6-semialdehyde <=> L-2-Aminoadipate (R13037). Catalysed by L-aminoadipate-semialdehyde dehydrogenase: PCH70_14350.
* L-2-Aminoadipate <=> 2-Oxoadipate. L-2-Aminoadipate + 2-Oxoglutarate <=> 2-Oxoadipate + L-Glutamate (R01939, EC 2.6.1.39). Catalysed by 2-aminoadipate transaminase: PCH70_16920.
* Precorrin 4 <=> Precorrin 5. S-Adenosyl-L-methionine + Precorrin 4 <=> S-Adenosyl-L-homocysteine + Precorrin 5 (R05181, EC 2.1.1.133). Catalysed by precorrin-4/cobalt-precorrin-4 C11-methyltransferase: PCH70_22510.
* Precorrin 6Y <=> Precorrin 8X. 2 S-Adenosyl-L-methionine + Precorrin 6Y <=> 2 S-Adenosyl-L-homocysteine + Precorrin 8X + CO2 (R05149, EC 2.1.1.132). Catalysed by precorrin-6B C5,15-methyltransferase / cobalt-precorrin-6B C5,C15-methyltransferase: PCH70_46880.
* Hydroxypyruvate <=> D-Glycerate. D-Glycerate + NAD+ <=> Hydroxypyruvate + NADH + H+ (R01388, EC 1.1.1.29, 1.1.1.81). Catalysed by glycerate dehydrogenase: PCH70_09280; glyoxylate/hydroxypyruvate/2-ketogluconate reductase: PCH70_09770; glyoxylate/hydroxypyruvate reductase: PCH70_02770.
* D-Glycerate <=> 2-Phospho-D-glycerate. D-Glycerate + ATP <=> 2-Phospho-D-glycerate + ADP (R08572, EC 2.7.1.165). Catalysed by glycerate 2-kinase: PCH70_19780.
* Lipid A disaccharide <=> 2,3,2'3'-Tetrakis(3-hydroxytetradecanoyl)-D-glucosaminyl-1,6-beta-D-glucosamine 1,4'-bisphosphate. ATP + Lipid A disaccharide <=> ADP + 2,3,2'3'-Tetrakis(3-hydroxytetradecanoyl)-D-glucosaminyl-1,6-beta-D-glucosamine 1,4'-bisphosphate (R04657, EC 2.7.1.130). Catalysed by tetraacyldisaccharide 4'-kinase: PCH70_34780.
* KDO2-lipid IVA <=> Lauroyl-KDO2-lipid IV(A). Dodecanoyl-[acyl-carrier protein] + KDO2-lipid IVA <=> Lauroyl-KDO2-lipid IV(A) + Acyl-carrier protein (R05146, EC 2.3.1.241). Catalysed by Kdo2-lipid IVA lauroyltransferase/acyltransferase: PCH70_00150.
* alpha-D-Glucose 6-phosphate <=> beta-D-Glucose 6-phosphate (R02739, EC 5.1.3.15). Catalysed by glucose-6-phosphate 1-epimerase: PCH70_50970.
* 2-Phosphoglycolate <=> Glycolate. 2-Phosphoglycolate + H2O <=> Glycolate + Orthophosphate (R01334, EC 3.1.3.18). Catalysed by phosphoglycolate phosphatase: PCH70_00700, PCH70_06300, PCH70_19110, PCH70_34710.
* Glycolate + Oxygen <=> Glyoxylate + Hydrogen peroxide (R00475, EC 1.1.3.15). Catalysed by glycolate dehydrogenase FAD-linked subunit: PCH70_32240; glycolate dehydrogenase FAD-binding subunit: PCH70_32250; glycolate dehydrogenase iron-sulfur subunit: PCH70_32260.
* Glyoxylate + L-Glutamate <=> 2-Oxoglutarate + Glycine. Glycine + 2-Oxoglutarate <=> Glyoxylate + L-Glutamate (R00372, EC 2.6.1.-). Catalysed by 2-aminoadipate transaminase: PCH70_16920.
* Glyoxylate <=> Glycine. L-Alanine + Glyoxylate <=> Pyruvate + Glycine (R00369, EC 2.6.1.-). Catalysed by 2-aminoadipate transaminase: PCH70_16920.
* Hydroxypyruvate <=> D-Glycerate. D-Glycerate + NADP+ <=> Hydroxypyruvate + NADPH + H+ (R01392, EC 1.1.1.79, 1.1.1.81). Catalysed by glyoxylate/hydroxypyruvate/2-ketogluconate reductase: PCH70_09770; glyoxylate/hydroxypyruvate reductase: PCH70_02770.
* Uridine <=> alpha-D-Ribose 1-phosphate. Uridine + Orthophosphate <=> Uracil + alpha-D-Ribose 1-phosphate (R01876, EC 2.4.2.2). Catalysed by purine/pyrimidine-nucleoside phosphorylase: PCH70_16800.
* 1-Deoxy-D-xylulose 5-phosphate + Iminoglycine + Thiocarboxy-[sulfur-carrier protein] <=> 2-[(2R,5Z)-2-Carboxy-4-methylthiazol-5(2H)-ylidene]ethyl phosphate. 1-Deoxy-D-xylulose 5-phosphate + Iminoglycine + Thiocarboxy-[sulfur-carrier protein] <=> 2-[(2R,5Z)-2-Carboxy-4-methylthiazol-5(2H)-ylidene]ethyl phosphate + Sulfur-carrier protein + 2 H2O (R10247, EC 2.8.1.10). Catalysed by thiazole synthase: PCH70_48220.
* 4-Hydroxy-3-polyprenylbenzoate <=> 2-Polyprenylphenol. 2-Polyprenylphenol + CO2 <=> 4-Hydroxy-3-polyprenylbenzoate (R04985, EC 4.1.1.98). Catalysed by 4-hydroxy-3-polyprenylbenzoate decarboxylase: PCH70_02450; flavin prenyltransferase: PCH70_44900.
* UDP-glucose <=> UDP-glucuronate. UDP-glucose + H2O + 2 NAD+ <=> UDP-glucuronate + 2 NADH + 2 H+ (R00286, EC 1.1.1.22). Catalysed by UDPglucose 6-dehydrogenase: PCH70_22900.
* D-Xylulose <=> D-Xylulose 5-phosphate. ATP + D-Xylulose <=> ADP + D-Xylulose 5-phosphate (R01639, EC 2.7.1.17). Catalysed by xylulokinase: PCH70_22150.
* Adenosyl cobyrinate a,c diamide <=> Adenosyl cobyrinate hexaamide. Adenosyl cobyrinate a,c diamide + 4 L-Glutamine + 4 ATP + 4 H2O <=> Adenosyl cobyrinate hexaamide + 4 L-Glutamate + 4 Orthophosphate + 4 ADP (R05225, EC 6.3.5.10). Catalysed by adenosylcobyric acid synthase: PCH70_37900.
* N1-(5-Phospho-alpha-D-ribosyl)-5,6-dimethylbenzimidazole <=> alpha-Ribazole. N1-(5-Phospho-alpha-D-ribosyl)-5,6-dimethylbenzimidazole + H2O <=> alpha-Ribazole + Orthophosphate (R04594, EC 3.1.3.73). Catalysed by alpha-ribazole phosphatase: PCH70_37870.
* 3-Oxoadipyl-CoA <=> Succinyl-CoA. Succinyl-CoA + Acetyl-CoA <=> CoA + 3-Oxoadipyl-CoA (R00829, EC 2.3.1.16). Catalysed by acetyl-CoA acyltransferase: PCH70_31870.
* Nicotinate D-ribonucleotide <=> Deamino-NAD+. ATP + Nicotinate D-ribonucleotide <=> Diphosphate + Deamino-NAD+ (R03005, EC 2.7.7.18). Catalysed by nicotinate-nucleotide adenylyltransferase: PCH70_44790.
* D-Mannose 6-phosphate <=> D-Mannose 1-phosphate (R01818, EC 5.4.2.8). Catalysed by phosphomannomutase / phosphoglucomutase: PCH70_01500.
* L-Galactose <=> L-Galactono-1,4-lactone. L-Galactose + NAD+ <=> L-Galactono-1,4-lactone + NADH + H+ (R07675, EC 1.1.1.122). Catalysed by D-threo-aldose 1-dehydrogenase: PCH70_14120.
* Pyruvate <=> L-Alanine. L-Alanine + 2-Oxoglutarate <=> Pyruvate + L-Glutamate (R00258, EC 2.6.1.2). Catalysed by alanine-synthesizing transaminase: PCH70_37210.
* N-Acetyl-L-citrulline <=> L-Citrulline. N-Acetyl-L-citrulline + H2O <=> Acetate + L-Citrulline (R09107, EC 3.5.1.16). Catalysed by acetylornithine deacetylase: PCH70_49460.
* L-Citrulline + L-Aspartate <=> N-(L-Arginino)succinate. ATP + L-Citrulline + L-Aspartate <=> AMP + Diphosphate + N-(L-Arginino)succinate (R01954, EC 6.3.4.5). Catalysed by argininosuccinate synthase: PCH70_39740.
* Anthraniloyl-CoA <=> 2-Methylquinolin-4-ol. Anthraniloyl-CoA + 2 Malonyl-CoA <=> 2-Methylquinolin-4-ol + 3 CO2 + 3 CoA (R12049, EC 2.3.1.-). Catalysed by acyl carrier protein: PCH70_04150, PCH70_04160.
* Indoleglycerol phosphate <=> Indole. Indoleglycerol phosphate <=> Indole + D-Glyceraldehyde 3-phosphate (R02340, EC 4.2.1.20). Catalysed by tryptophan synthase alpha chain: PCH70_00810; tryptophan synthase beta chain: PCH70_00800.
* D-4'-Phosphopantothenate <=> (R)-4'-Phosphopantothenoyl-L-cysteine. CTP + D-4'-Phosphopantothenate + L-Cysteine <=> CMP + Diphosphate + (R)-4'-Phosphopantothenoyl-L-cysteine (R04231, EC 6.3.2.5). Catalysed by phosphopantothenoylcysteine decarboxylase / phosphopantothenate---cysteine ligase: PCH70_01520.
* (R)-4'-Phosphopantothenoyl-L-cysteine <=> Pantetheine 4'-phosphate. (R)-4'-Phosphopantothenoyl-L-cysteine <=> Pantetheine 4'-phosphate + CO2 (R03269, EC 4.1.1.36). Catalysed by phosphopantothenoylcysteine decarboxylase / phosphopantothenate---cysteine ligase: PCH70_01520.
* Acetyl phosphate <=> Acetyl-CoA. Acetyl-CoA + Orthophosphate <=> CoA + Acetyl phosphate (R00230, EC 2.3.1.8). Catalysed by phosphate acetyltransferase: PCH70_09360.
* Acetate <=> Acetyl-CoA. ATP + Acetate + CoA <=> AMP + Diphosphate + Acetyl-CoA (R00235, EC 6.2.1.1). Catalysed by acetyl-CoA synthetase: PCH70_07980, PCH70_13460.
* L-Gulonate <=> L-Gulono-1,4-lactone. L-Gulono-1,4-lactone + H2O <=> L-Gulonate (R02933, EC 3.1.1.17). Catalysed by gluconolactonase: PCH70_25810.
* L-4-Hydroxyphenylglycine + L-Arginine + L-Serine <=> Nocardicin G. 5 ATP + 3 L-4-Hydroxyphenylglycine + L-Arginine + L-Serine + H2O <=> 5 AMP + 5 Diphosphate + Nocardicin G + L-4-Hydroxyphenylglycyl-L-arginine (R10880). Catalysed by MbtH protein: PCH70_25880, PCH70_31410.
* 2-Dehydro-3-deoxy-6-phospho-D-gluconate <=> D-Glyceraldehyde 3-phosphate + Pyruvate (R05605, EC 4.1.2.14). Catalysed by 2-dehydro-3-deoxyphosphogluconate aldolase / (4S)-4-hydroxy-2-oxoglutarate aldolase: PCH70_10710.
* D-Galactonate <=> 2-Dehydro-3-deoxy-D-galactonate. D-Galactonate <=> 2-Dehydro-3-deoxy-D-galactonate + H2O (R03033, EC 4.2.1.6). Catalysed by galactonate dehydratase: PCH70_30930.
* 2-trans,6-trans-Farnesal <=> Farnesoic acid. 2-trans,6-trans-Farnesal + NAD+ + H2O <=> Farnesoic acid + NADH + H+ (R08146, EC 1.2.1.3). Catalysed by aldehyde dehydrogenase (NAD+): PCH70_14200, PCH70_49560.
* N-Formimino-L-glutamate <=> N-Formyl-L-glutamate. N-Formimino-L-glutamate + H2O <=> N-Formyl-L-glutamate + Ammonia (R02286, EC 3.5.3.13). Catalysed by formimidoylglutamate deiminase: PCH70_48720.
* N-Formyl-L-glutamate <=> L-Glutamate. N-Formyl-L-glutamate + H2O <=> Formate + L-Glutamate (R00525, EC 3.5.1.68). Catalysed by N-formylglutamate deformylase: PCH70_48900.
* 7,8-Diaminononanoate <=> Dethiobiotin. ATP + 7,8-Diaminononanoate + CO2 <=> ADP + Orthophosphate + Dethiobiotin (R03182, EC 6.3.3.3). Catalysed by dethiobiotin synthetase: PCH70_47390.
* Dethiobiotin <=> Biotin. Dethiobiotin + Sulfur donor + 2 S-Adenosyl-L-methionine + 2 e- + 2 H+ <=> Biotin + 2 L-Methionine + 2 5'-Deoxyadenosine (R01078, EC 2.8.1.6). Catalysed by biotin synthase: PCH70_47430.
* Ammonia <=> L-Glutamine. ATP + L-Glutamate + Ammonia <=> ADP + Orthophosphate + L-Glutamine (R00253, EC 6.3.1.2). Catalysed by glutamine synthetase: PCH70_03630, PCH70_23240, PCH70_33860, PCH70_49180, PCH70_49200.
* Very-long-chain acyl-CoA <=> Very-long-chain alpha-carboxyacyl-CoA. ATP + Very-long-chain acyl-CoA + HCO3- <=> ADP + Orthophosphate + Very-long-chain alpha-carboxyacyl-CoA (R13256, EC 6.4.1.-). Catalysed by acetyl-CoA/propionyl-CoA/long-chain acyl-CoA carboxylase, biotin carboxylase, biotin carboxyl carrier protein: PCH70_40110.
* Homogentisate <=> 4-Maleylacetoacetate. Homogentisate + Oxygen <=> 4-Maleylacetoacetate (R02519, EC 1.13.11.5). Catalysed by homogentisate 1,2-dioxygenase: PCH70_32190.
* 3-Oxopropanoate <=> Acetyl-CoA. 3-Oxopropanoate + CoA + NAD+ <=> Acetyl-CoA + CO2 + NADH + H+ (R00705, EC 1.2.1.18, 1.2.1.27). Catalysed by malonate-semialdehyde dehydrogenase (acetylating) / methylmalonate-semialdehyde dehydrogenase: PCH70_06670, PCH70_17470.
* 3-Oxopropanoate <=> Acetyl-CoA. 3-Oxopropanoate + CoA + NADP+ <=> Acetyl-CoA + CO2 + NADPH + H+ (R00706, EC 1.2.1.18). Catalysed by malonate-semialdehyde dehydrogenase (acetylating) / methylmalonate-semialdehyde dehydrogenase: PCH70_06670, PCH70_17470.
* 1-Dephospho-KDO2-lipid A <=> 1-PEtN-KDO2-lipid A. Phosphatidylethanolamine + 1-Dephospho-KDO2-lipid A <=> Diacylglycerol + 1-PEtN-KDO2-lipid A (R12202, EC 2.7.8.43). Catalysed by lipid A ethanolaminephosphotransferase: PCH70_36530.
* N-Succinyl-L-glutamate <=> L-Glutamate. N-Succinyl-L-glutamate + H2O <=> L-Glutamate + Succinate (R00411, EC 3.5.1.96). Catalysed by succinylglutamate desuccinylase: PCH70_13590.
* GTP <=> (8S)-3',8-Cyclo-7,8-dihydroguanosine 5'-triphosphate. GTP + S-Adenosyl-L-methionine + Reduced acceptor <=> (8S)-3',8-Cyclo-7,8-dihydroguanosine 5'-triphosphate + 5'-Deoxyadenosine + L-Methionine + Acceptor (R09394, EC 4.1.99.22). Catalysed by GTP 3',8-cyclase: PCH70_23640.
* Precursor Z <=> Molybdopterin. Precursor Z + 2 Thiocarboxy-[sulfur-carrier protein] <=> Molybdopterin + 2 Sulfur-carrier protein (R09395, EC 2.8.1.12). Catalysed by molybdopterin synthase catalytic subunit: PCH70_10190.
* 3-Aminopropanal <=> beta-Alanine. 3-Aminopropanal + NAD+ + H2O <=> beta-Alanine + NADH + H+ (R00904, EC 1.2.1.3). Catalysed by aldehyde dehydrogenase (NAD+): PCH70_14200, PCH70_49560.
* 8-Amino-7-(carboxyamino)nonanoate <=> Dethiobiotin. 8-Amino-7-(carboxyamino)nonanoate + ATP <=> Dethiobiotin + ADP + Orthophosphate (R12934, EC 6.3.3.3). Catalysed by dethiobiotin synthetase: PCH70_47390.
* CDP-4-dehydro-6-deoxy-D-glucose <=> CDP-4-dehydro-3,6-dideoxy-D-glucose. CDP-4-dehydro-3,6-dideoxy-D-glucose + NAD+ + H2O <=> CDP-4-dehydro-6-deoxy-D-glucose + NADH + H+ (R03391, EC 1.17.1.1). Catalysed by CDP-4-dehydro-6-deoxyglucose reductase, E3: PCH70_02460.
* CDP-4-dehydro-6-deoxy-D-glucose <=> CDP-4-dehydro-3,6-dideoxy-D-glucose. CDP-4-dehydro-3,6-dideoxy-D-glucose + NADP+ + H2O <=> CDP-4-dehydro-6-deoxy-D-glucose + NADPH + H+ (R03392, EC 1.17.1.1). Catalysed by CDP-4-dehydro-6-deoxyglucose reductase, E3: PCH70_02460.
* S-Adenosyl-L-methionine <=> S-Adenosyl-L-homocysteine. S-Adenosyl-L-methionine + DNA cytosine <=> S-Adenosyl-L-homocysteine + 5-Methylcytosine in DNA (R04858, EC 2.1.1.37). Catalysed by DNA (cytosine-5)-methyltransferase 1: PCH70_38580.
* UDP <=> UTP. ATP + UDP <=> ADP + UTP (R00156, EC 2.7.4.6). Catalysed by nucleoside-diphosphate kinase: PCH70_11390.
* CTP <=> CDP. ATP + CDP <=> ADP + CTP (R00570, EC 2.7.4.6). Catalysed by nucleoside-diphosphate kinase: PCH70_11390.
* 1D-myo-Inositol 3-phosphate <=> myo-Inositol. 1D-myo-Inositol 3-phosphate + H2O <=> myo-Inositol + Orthophosphate (R01187, EC 3.1.3.25). Catalysed by myo-inositol-1(or 4)-monophosphatase: PCH70_11280.
* L-Arginine <=> Agmatine. L-Arginine <=> Agmatine + CO2 (R00566, EC 4.1.1.19). Catalysed by arginine decarboxylase: PCH70_46600.
* gamma-L-Glutamylputrescine <=> gamma-Glutamyl-gamma-aminobutyraldehyde. gamma-L-Glutamylputrescine + H2O + Oxygen <=> gamma-Glutamyl-gamma-aminobutyraldehyde + Ammonia + Hydrogen peroxide (R07415, EC 1.4.3.-). Catalysed by gamma-glutamylputrescine oxidase: PCH70_01670.
* (S)-Malate <=> Pyruvate + CO2. (S)-Malate + NADP+ <=> Pyruvate + CO2 + NADPH + H+ (R00216, EC 1.1.1.40). Catalysed by malate dehydrogenase (oxaloacetate-decarboxylating)(NADP+): PCH70_48330.
